One subsystem of 888727.210 (emmamglass/PATHGENN), a genome-scale metabolic model of Eubacterium sulci ATCC 35585: 3 reactions and 3 genes.
The model file names no subsystems; reactions are grouped by the subsystem or pathway that their identifiers have in BiGG, VMH, KEGG or MetaCyc, so a group may be only a fragment of its pathway.
Identifiers like euu:ADJ67_05705 are KEGG genes, often of other species, which seem to stand in for this genome's matching genes.

- 3-phosphoadenylylsulfate + H2O -> APS + Phosphate in the cytosol. 3'-Phospho-5'-Adenylyl Sulfate 3'-Phosphohydrolase (EC 3.1.3.7), encoded by euu:ADJ67_05705 or epo:Epro_0792.
- HCN + H2S2O3 <-> Thiocyanate + H+ + Sulfite in the cytosol. thiosulfate:cyanide sulfurtranserase (EC 2.8.1.1), encoded by ipo:Ilyop_2771.
- H2O + Homocysteine -> NH3 + H+ + 2-Oxobutyrate + H2S in the cytosol. L-Homocysteine Hydrogen-Sulfide-Lyase (Deaminating; 2-Oxobutanoate-Forming) (EC 4.4.1.2), no gene assigned.

Subsystem: Sulfur metabolism